One subsystem of Lactobacillus casei UCD174 (Tjmoutinho/Lactobacillus), a genome-scale metabolic model of Lacticaseibacillus casei UCD174: 13 reactions and 5 genes.
The model file names no subsystems; reactions are grouped by the subsystem or pathway that their identifiers have in BiGG, VMH, KEGG or MetaCyc, so a group may be only a fragment of its pathway.

1. 2-methylpropanoyl-CoA:enzyme N6-(dihydrolipoyl)lysine S-(2-methylpropanoyl)transferase, EC 2.3.1.168
   Dihydrolipoamide + Isobutyryl-CoA <=> CoA + S-(2-Methylpropionyl)-dihydrolipoamide  (cytosol)
   Genes: 1051659_._3_._peg_._1588

2. rxn07431, EC 1.2.4.4
   Lipoamide + 2-Methyl-1-hydroxypropyl-TPP <=> TPP + S-(2-Methylpropionyl)-dihydrolipoamide  (cytosol)
   Genes: 1051659_._3_._peg_._1589 and 1051659_._3_._peg_._1590

3. rxn07434, EC 1.2.4.4
   TPP + H+ + 3MOP => CO2 + 2-Methyl-1-hydroxybutyl-TPP  (cytosol)
   Genes: 1051659_._3_._peg_._1589 and 1051659_._3_._peg_._1590

4. rxn07435, EC 1.2.4.4
   Lipoamide + 2-Methyl-1-hydroxybutyl-TPP <=> TPP + S-(2-Methylbutanoyl)-dihydrolipoamide-E  (cytosol)
   Genes: 1051659_._3_._peg_._1589 and 1051659_._3_._peg_._1590

5. rxn07433, EC 1.2.4.4
   Lipoamide + 3-Methyl-1-hydroxybutyl-TPP <=> TPP + S-(3-Methylbutanoyl)-dihydrolipoamide-E  (cytosol)
   Genes: 1051659_._3_._peg_._1589 and 1051659_._3_._peg_._1590

6. rxn07430, EC 1.2.4.4
   TPP + H+ + 3-Methyl-2-oxobutanoate => CO2 + 2-Methyl-1-hydroxypropyl-TPP  (cytosol)
   Genes: 1051659_._3_._peg_._1589 and 1051659_._3_._peg_._1590

7. rxn07432, EC 1.2.4.4
   TPP + H+ + 4MOP => CO2 + 3-Methyl-1-hydroxybutyl-TPP  (cytosol)
   Genes: 1051659_._3_._peg_._1589 and 1051659_._3_._peg_._1590

8. 3-methylbutanoyl-CoA:enzyme N6-(dihydrolipoyl)lysine S-(3-methylbutanoyl)transferase, EC 2.3.1.168
   Dihydrolipoamide + Isovaleryl-CoA <=> CoA + S-(3-Methylbutanoyl)-dihydrolipoamide-E  (cytosol)
   Genes: 1051659_._3_._peg_._1588

9. (S)-2-methylbutanoyl-CoA:enzyme N6-(dihydrolipoyl)lysine S-(2-methylbutanoyl)transferase, EC 2.3.1.168
   Dihydrolipoamide + 2-Methylbutyryl-CoA <=> CoA + S-(2-Methylbutanoyl)-dihydrolipoamide-E  (cytosol)
   Genes: 1051659_._3_._peg_._1588

10. L-Isoleucine:2-oxoglutarate aminotransferase, EC 2.6.1.42
   2-Oxoglutarate + L-Isoleucine <=> L-Glutamate + 3MOP  (cytosol)
   Genes: 1051659_._3_._peg_._2296

11. L-Valine:2-oxoglutarate aminotransferase, EC 2.6.1.42, 2.6.1.6
   2-Oxoglutarate + L-Valine <=> L-Glutamate + 3-Methyl-2-oxobutanoate  (cytosol)
   Genes: 1051659_._3_._peg_._2296

12. L-Leucine:2-oxoglutarate aminotransferase, EC 2.6.1.42, 2.6.1.6, 2.6.1.67
   2-Oxoglutarate + L-Leucine <=> L-Glutamate + 4MOP  (cytosol)
   Genes: 1051659_._3_._peg_._2296

13. acetyl-CoA:propanoyl-CoA 2-C-acetyltransferase, EC 2.3.1.16, 2.3.1.9
   Acetyl-CoA + Propionyl-CoA <=> CoA + 2-Methylacetoacetyl-CoA  (cytosol)
   Genes: 1051659_._3_._peg_._1955

Subsystem: Valine, leucine and isoleucine degradation